Cardiolipin Biosynthesis CL(14:1(11Z)/15:1(9Z)/16:0/25:1(9Z)) (PW009926)

Organism: Saccharomyces cerevisiae S288C
Source: YMDB

Reactions of these enzymes among the pathway's metabolites
1. PA(14:1(11Z)/15:1(9Z)) + Hydrogen Ion + Cytidine triphosphate => Pyrophosphate + CDP-DG(14:1(11Z)/15:1(9Z)); enzyme: Phosphatidate cytidylyltransferase (CDS1), Phosphatidate cytidylyltransferase, mitochondrial (TAM41)
2. CDP-DG(14:1(11Z)/15:1(9Z)) + Glycerol 3-phosphate => PGP(16:0/16:0) + Hydrogen Ion + Cytidine monophosphate; enzyme: CDP-diacylglycerol--glycerol-3-phosphate 3-phosphatidyltransferase (PGS1)
3. PGP(16:0/16:0) + water => phosphate + PG(16:0/16:0); enzyme: Phosphatidylglycerophosphatase GEP4, mitochondrial (GEP4)
4. PG(16:0/16:0) + CDP-DG(16:0/25:1(9Z)) => Cytidine monophosphate + Hydrogen Ion + CL(14:1(11Z)/15:1(9Z)/16:0/25:1(9Z)); enzyme: Cardiolipin synthase (CRD1)
5. CL(14:1(11Z)/15:1(9Z)/16:0/25:1(9Z)) => 1-MLCL(0:0/16:0/16:0/16:0); enzyme: Cld1p (N1P9W4)
6. 2-MLCL(16:0/16:0/16:0/0:0) => CL(14:1(11Z)/15:1(9Z)/16:0/25:1(9Z)); enzyme: Taz1p (N1NWI7)

Proteins
Probable 1-acyl-sn-glycerol-3-phosphate acyltransferase (SLC1, YDL052C, P33333); Glycerol-3-phosphate O-acyltransferase 1 (GPT1, YBL011W, P32784); Glycerol-3-phosphate O-acyltransferase 2 (GPT2, YKR067W, P36148); Lysophospholipid acyltransferase (ALE1, YOR175C, Q08548); CDP-diacylglycerol--glycerol-3-phosphate 3-phosphatidyltransferase (PGS1, YCL004W, P25578); Phosphatidate cytidylyltransferase (CDS1, YBR029C, P38221); Cardiolipin synthase (CRD1, YDL142C, Q07560); Lipase 5 (TGL5, YOR081C, Q12043); Lipase 4 (TGL4, YKR089C, P36165); Phosphatidylglycerophosphatase GEP4, mitochondrial (GEP4, YHR100C, P38812); Taz1p (N1NWI7); Cld1p (N1P9W4); Mitochondrial distribution and morphology protein 35 (MDM35, YKL053C-A, O60200); Mitochondrial distribution and morphology protein 10 (MDM10, YAL010C, P18409); Maintenance of mitochondrial morphology protein 1 (MMM1, YLL006W, P41800); Mitochondrial distribution and morphology protein 34 (MDM34, YGL219C, P53083); Phosphatidate cytidylyltransferase, mitochondrial (TAM41, YGR046W, P53230); Protein UPS1, mitochondrial (UPS1, YLR193C, Q05776); Lysophosphatidic acid:oleoyl-CoA acyltransferase 1 (LOA1, YPR139C, Q06508); Mitochondrial distribution and morphology protein 12 (MDM12, YOL009C, Q92328)

Metabolites
Coenzyme A; Glycerol 3-phosphate; Pyrophosphate; LPA(16:0/0:0); Cytidine triphosphate; Palmityl-CoA; Dihydroxyacetone phosphate; Cytidine monophosphate; NADPH; NADP; hexadec-2-enoyl-CoA; palmitoyl-CoA; hydron; water; phosphate; PA(16:0/16:1(9Z)); CL(14:1(11Z)/15:1(9Z)/16:0/25:1(9Z)); 1-MLCL(0:0/16:0/16:0/16:0); 2-MLCL(16:0/16:0/16:0/0:0); CDP-DG(14:1(11Z)/15:1(9Z)); CDP-DG(16:0/25:1(9Z)); PA(14:1(11Z)/15:1(9Z)); PGP(16:0/16:0); PG(16:0/16:0); Glycerone phosphate